A KEGG organism pathway
Organism: Capnocytophaga sp. ARDL2 (Prokaryotes > Bacteria > Bacteroidota > Capnocytophaga)
Genes are placed on KEGG's reference pathway by orthology. The organism may not use every step.
Only part of this genome's gene assignments is listed here.

Reaction sequence 1 (genes listed for only part of it)
1) Octanoyl-[acp] => [Lipoyl-carrier protein E2]-N6-octanoyl-L-lysine. Reaction R12427.
2) [Lipoyl-carrier protein E2]-N6-octanoyl-L-lysine => Enzyme N6-(dihydrolipoyl)lysine. [Lipoyl-carrier protein E2]-N6-octanoyl-L-lysine + [Fe-S] cluster scaffold protein carrying a [4Fe-4S]2+ cluster + 2 S-Adenosyl-L-methionine + 2 Reduced [2Fe-2S] ferredoxin + 8 H+ <=> Enzyme N6-(dihydrolipoyl)lysine + [Fe-S] cluster scaffold protein + 2 Hydrogen sulfide + 4 Fe2+ + 2 L-Methionine + 2 5'-Deoxyadenosine + 2 Oxidized [2Fe-2S] ferredoxin (R12423, EC 2.8.1.8). Catalysed by lipoyl synthase: lipA (AB4865_08700).
3) From the substrate of step 1: Octanoyl-[acp] => [Glycine cleavage system H]-N6-octanoyl-L-lysine. Reaction R12428.
4) [Glycine cleavage system H]-N6-octanoyl-L-lysine => Dihydrolipoylprotein. [Glycine cleavage system H]-N6-octanoyl-L-lysine + [Fe-S] cluster scaffold protein carrying a [4Fe-4S]2+ cluster + 2 S-Adenosyl-L-methionine + 2 Reduced [2Fe-2S] ferredoxin + 8 H+ <=> Dihydrolipoylprotein + [Fe-S] cluster scaffold protein + 2 Hydrogen sulfide + 4 Fe2+ + 2 L-Methionine + 2 5'-Deoxyadenosine + 2 Oxidized [2Fe-2S] ferredoxin (R12424, EC 2.8.1.8). Catalysed by lipoyl synthase: lipA.

Reaction sequence 2 (genes listed for only part of it)
1) L-Glutamate => L-Glutamyl-tRNA(Glu). tRNA(Glu) + L-Glutamate + ATP <=> L-Glutamyl-tRNA(Glu) + Diphosphate + AMP (R05578, EC 6.1.1.17). Catalysed by glutamyl-tRNA synthetase: gltX (AB4865_03590).
2) L-Glutamyl-tRNA(Glu) => (S)-4-Amino-5-oxopentanoate. L-Glutamyl-tRNA(Glu) + NADPH + H+ <=> (S)-4-Amino-5-oxopentanoate + tRNA(Glu) + NADP+ (R04109, EC 1.2.1.70). Catalysed by glutamyl-tRNA reductase: hemA (AB4865_03575).
3) (S)-4-Amino-5-oxopentanoate => 5-Aminolevulinate. Reaction R02272.
4) 5-Aminolevulinate => Porphobilinogen. 2 5-Aminolevulinate <=> Porphobilinogen + 2 H2O (R00036, EC 4.2.1.24). Catalysed by porphobilinogen synthase: hemB (AB4865_12385).
5) Porphobilinogen => Hydroxymethylbilane. 4 Porphobilinogen + H2O <=> Hydroxymethylbilane + 4 Ammonia (R00084, EC 2.5.1.61). Catalysed by hydroxymethylbilane synthase: hemC (AB4865_03570).
6) Hydroxymethylbilane => Uroporphyrinogen III. Reaction R03165.
7) Uroporphyrinogen III => Coproporphyrinogen III. Uroporphyrinogen III <=> Coproporphyrinogen III + 4 CO2 (R03197, EC 4.1.1.37). Catalysed by uroporphyrinogen decarboxylase: hemE (AB4865_12390).
8) Coproporphyrinogen III => Protoporphyrinogen IX. Coproporphyrinogen III + Oxygen <=> Protoporphyrinogen IX + 2 CO2 + 2 H2O (R03220, EC 1.3.3.3). Catalysed by coproporphyrinogen III oxidase: hemF (AB4865_04510). Alternatively: Coproporphyrinogen III + 2 S-Adenosyl-L-methionine <=> Protoporphyrinogen IX + 2 CO2 + 2 L-Methionine + 2 5'-Deoxyadenosine (R06895, EC 1.3.98.3). Catalysed by oxygen-independent coproporphyrinogen III oxidase: hemN (AB4865_09105).
9) Protoporphyrinogen IX => Protoporphyrin. Reaction R03222 or R09489 or R12605.
10) Protoporphyrin => Heme. Reaction R00310.

Reaction sequence 3 (genes listed for only part of it)
1) L-Valine <=> 3-Methyl-2-oxobutanoic acid. Reaction R01214.
2) 3-Methyl-2-oxobutanoic acid => 2-Dehydropantoate. 5,10-Methylenetetrahydrofolate + 3-Methyl-2-oxobutanoic acid + H2O <=> Tetrahydrofolate + 2-Dehydropantoate (R01226, EC 2.1.2.11). Catalysed by 3-methyl-2-oxobutanoate hydroxymethyltransferase: panB (AB4865_12080).
3) 2-Dehydropantoate => (R)-Pantoate. Reaction R02472.
4) New starting compound: L-Aspartate => beta-Alanine. L-Aspartate <=> beta-Alanine + CO2 (R00489, EC 4.1.1.11). Catalysed by aspartate 1-decarboxylase: panD (AB4865_01625).
5) (R)-Pantoate + beta-Alanine => Pantothenate. ATP + (R)-Pantoate + beta-Alanine <=> AMP + Diphosphate + Pantothenate (R02473, EC 6.3.2.1). Catalysed by pantoate--beta-alanine ligase: panC (AB4865_01565).

Further reactions
- Isochorismate => 2-Succinyl-5-enolpyruvyl-6-hydroxy-3-cyclohexene-1-carboxylate. Isochorismate + 2-Oxoglutarate <=> 2-Succinyl-5-enolpyruvyl-6-hydroxy-3-cyclohexene-1-carboxylate + CO2 (R08165, EC 2.2.1.9). Catalysed by 2-succinyl-5-enolpyruvyl-6-hydroxy-3-cyclohexene-1-carboxylate synthase: menD (AB4865_08675).
- Malonyl-[acp] methyl ester => 3-Ketoglutaryl-[acp] methyl ester. Malonyl-[acp] methyl ester + Malonyl-[acyl-carrier protein] <=> 3-Ketoglutaryl-[acp] methyl ester + CO2 + Acyl-carrier protein (R10115, EC 2.3.1.179). Catalysed by 3-oxoacyl-[acyl-carrier-protein] synthase II: fabF (AB4865_04210).
- Glutaryl-[acp] methyl ester => 3-Ketopimeloyl-[acp] methyl ester. Glutaryl-[acp] methyl ester + Malonyl-[acyl-carrier protein] <=> 3-Ketopimeloyl-[acp] methyl ester + CO2 + Acyl-carrier protein (R10119, EC 2.3.1.179). Catalysed by 3-oxoacyl-[acyl-carrier-protein] synthase II: fabF.
- GTP => 2,5-Diamino-6-(5-phospho-D-ribosylamino)pyrimidin-4(3H)-one. GTP + 4 H2O <=> Formate + 2,5-Diamino-6-(5-phospho-D-ribosylamino)pyrimidin-4(3H)-one + 2 Orthophosphate (R00425, EC 3.5.4.25). Catalysed by 3,4-dihydroxy 2-butanone 4-phosphate synthase / GTP cyclohydrolase II: ribB (AB4865_10310).
- 2,5-Diamino-6-(5-phospho-D-ribosylamino)pyrimidin-4(3H)-one => 5-Amino-6-(5'-phosphoribosylamino)uracil. 2,5-Diamino-6-(5-phospho-D-ribosylamino)pyrimidin-4(3H)-one + H2O <=> 5-Amino-6-(5'-phosphoribosylamino)uracil + Ammonia (R03459, EC 3.5.4.26). Catalysed by diaminohydroxyphosphoribosylaminopyrimidine deaminase / 5-amino-6-(5-phosphoribosylamino)uracil reductase: ribD (AB4865_12010).
- 5-Amino-6-(5'-phosphoribosylamino)uracil => 5-Amino-6-(5'-phospho-D-ribitylamino)uracil. 5-Amino-6-(5'-phospho-D-ribitylamino)uracil + NADP+ <=> 5-Amino-6-(5'-phosphoribosylamino)uracil + NADPH + H+ (R03458, EC 1.1.1.193). Catalysed by diaminohydroxyphosphoribosylaminopyrimidine deaminase / 5-amino-6-(5-phosphoribosylamino)uracil reductase: ribD.
- D-Ribulose 5-phosphate => L-3,4-Dihydroxybutan-2-one 4-phosphate. D-Ribulose 5-phosphate <=> L-3,4-Dihydroxybutan-2-one 4-phosphate + Formate (R07281, EC 4.1.99.12). Catalysed by 3,4-dihydroxy 2-butanone 4-phosphate synthase / GTP cyclohydrolase II: ribB.
- 5-Amino-6-(1-D-ribitylamino)uracil + L-3,4-Dihydroxybutan-2-one 4-phosphate => 6,7-Dimethyl-8-(D-ribityl)lumazine. 5-Amino-6-(1-D-ribitylamino)uracil + L-3,4-Dihydroxybutan-2-one 4-phosphate <=> 6,7-Dimethyl-8-(D-ribityl)lumazine + 2 H2O + Orthophosphate (R04457, EC 2.5.1.78). Catalysed by 6,7-dimethyl-8-ribityllumazine synthase: ribH (AB4865_09740).
- L-Tyrosine => Iminoglycine. L-Tyrosine + S-Adenosyl-L-methionine + Reduced acceptor <=> Iminoglycine + 4-Cresol + 5'-Deoxyadenosine + L-Methionine + Acceptor (R10246, EC 4.1.99.19). Catalysed by 2-iminoacetate synthase: thiH (AB4865_00820).
- Aminoimidazole ribotide => 4-Amino-2-methyl-5-(phosphooxymethyl)pyrimidine. Aminoimidazole ribotide + S-Adenosyl-L-methionine <=> 4-Amino-2-methyl-5-(phosphooxymethyl)pyrimidine + 5'-Deoxyadenosine + L-Methionine + Formate + CO (R03472, EC 4.1.99.17). Catalysed by phosphomethylpyrimidine synthase: thiC (AB4865_00775).
- Thiamin monophosphate => Thiamin diphosphate. ATP + Thiamin monophosphate <=> ADP + Thiamin diphosphate (R00617, EC 2.7.4.16). Catalysed by thiamine-monophosphate kinase: thiL (AB4865_01435).
- 1,4-Dihydroxy-2-naphthoate + all-trans-Polyprenyl diphosphate => Demethylmenaquinol. all-trans-Polyprenyl diphosphate + 1,4-Dihydroxy-2-naphthoate <=> Demethylmenaquinol + Diphosphate + CO2 (R10757, EC 2.5.1.74). Catalysed by 1,4-dihydroxy-2-naphthoate polyprenyltransferase: menA (AB4865_09430).
- Nicotinate D-ribonucleotide => Deamino-NAD+. ATP + Nicotinate D-ribonucleotide <=> Diphosphate + Deamino-NAD+ (R03005, EC 2.7.7.18). Catalysed by nicotinate-nucleotide adenylyltransferase: nadD (AB4865_01160).
- Deamino-NAD+ => NAD+. ATP + Deamino-NAD+ + Ammonia <=> AMP + Diphosphate + NAD+ (R00189, EC 6.3.1.5). Catalysed by NAD+ synthase: nadE (AB4865_06535).
- 7,8-Dihydroneopterin => 6-(Hydroxymethyl)-7,8-dihydropterin. 7,8-Dihydroneopterin <=> Glycolaldehyde + 6-(Hydroxymethyl)-7,8-dihydropterin (R03504, EC 4.1.2.25). Catalysed by 7,8-dihydroneopterin aldolase/epimerase/oxygenase: folB (AB4865_02555).
- 6-(Hydroxymethyl)-7,8-dihydropterin => Dihydropteroate. 6-(Hydroxymethyl)-7,8-dihydropterin + 4-Aminobenzoate <=> Dihydropteroate + H2O (R03066, EC 2.5.1.15). Catalysed by dihydropteroate synthase: folP (AB4865_09015).
- 6-Hydroxymethyl-7,8-dihydropterin diphosphate => Dihydropteroate. 6-Hydroxymethyl-7,8-dihydropterin diphosphate + 4-Aminobenzoate <=> Diphosphate + Dihydropteroate (R03067, EC 2.5.1.15). Catalysed by dihydropteroate synthase: folP.
- 2-Oxo-3-hydroxy-4-phosphobutanoate <=> O-Phospho-4-hydroxy-L-threonine. O-Phospho-4-hydroxy-L-threonine + 2-Oxoglutarate <=> 2-Oxo-3-hydroxy-4-phosphobutanoate + L-Glutamate (R05085, EC 2.6.1.52). Catalysed by phosphoserine aminotransferase: serC (AB4865_09695).
- Pyridoxine phosphate => Pyridoxal phosphate. Pyridoxine phosphate + Oxygen <=> Hydrogen peroxide + Pyridoxal phosphate (R00278, EC 1.4.3.5). Catalysed by pyridoxamine 5'-phosphate oxidase: pdxH (AB4865_09925).
- Pantetheine 4'-phosphate => Dephospho-CoA. ATP + Pantetheine 4'-phosphate <=> Diphosphate + Dephospho-CoA (R03035, EC 2.7.7.3). Catalysed by pantetheine-phosphate adenylyltransferase: coaD (AB4865_04575).
- L-Glutamine => Carbamoyl phosphate. 2 ATP + L-Glutamine + HCO3- + H2O <=> 2 ADP + Orthophosphate + L-Glutamate + Carbamoyl phosphate (R00575, EC 6.3.5.5). Catalysed by carbamoyl-phosphate synthase large subunit: carB (AB4865_04725).
- Orotate + 5-Phospho-alpha-D-ribose 1-diphosphate => Orotidine 5'-phosphate. Orotidine 5'-phosphate + Diphosphate <=> Orotate + 5-Phospho-alpha-D-ribose 1-diphosphate (R01870, EC 2.4.2.10). Catalysed by orotate phosphoribosyltransferase: pyrE (AB4865_08275).
- Orotidine 5'-phosphate => UMP. Orotidine 5'-phosphate <=> UMP + CO2 (R00965, EC 4.1.1.23). Catalysed by orotidine-5'-phosphate decarboxylase: pyrF (AB4865_11895).
- Dethiobiotin => Biotin. Dethiobiotin + Sulfur donor + 2 S-Adenosyl-L-methionine + 2 e- + 2 H+ <=> Biotin + 2 L-Methionine + 2 5'-Deoxyadenosine (R01078, EC 2.8.1.6). Catalysed by biotin synthase: bioB (AB4865_04740).
- N6-(1,2-Dicarboxyethyl)-AMP => AMP. N6-(1,2-Dicarboxyethyl)-AMP <=> Fumarate + AMP (R01083, EC 4.3.2.2). Catalysed by adenylosuccinate lyase: purB (AB4865_07815).
- UMP <=> UDP. ATP + UMP <=> ADP + UDP (R00158, EC 2.7.4.22). Catalysed by uridylate kinase: pyrH (AB4865_12370).
- Tetrahydrofolate => 5,10-Methylenetetrahydrofolate. 5,10-Methylenetetrahydrofolate + Glycine + H2O <=> Tetrahydrofolate + L-Serine (R00945, EC 2.1.2.1). Catalysed by glycine hydroxymethyltransferase: glyA (AB4865_00230).
- Heme => Heme O. Heme + H2O + trans,trans-Farnesyl diphosphate <=> Heme O + Diphosphate (R07411, EC 2.5.1.141). Catalysed by heme o synthase: cyoE (AB4865_04765).
- Enzyme N6-(dihydrolipoyl)lysine <=> Enzyme N6-(lipoyl)lysine. Enzyme N6-(dihydrolipoyl)lysine + NAD+ <=> Enzyme N6-(lipoyl)lysine + NADH + H+ (R07618, EC 1.8.1.4). Catalysed by dihydrolipoyl dehydrogenase: lpdA (AB4865_12180).
- L-Methionine => S-Adenosyl-L-methionine. Orthophosphate + Diphosphate + S-Adenosyl-L-methionine <=> ATP + L-Methionine + H2O (R00177, EC 2.5.1.6). Catalysed by S-adenosylmethionine synthetase: metK (AB4865_08475).
- L-Cysteine => [Enzyme]-S-sulfanylcysteine. [Enzyme]-cysteine + L-Cysteine <=> [Enzyme]-S-sulfanylcysteine + L-Alanine (R07460, EC 2.8.1.7). Catalysed by cysteine desulfurase: AB4865_08445.

Other genes on the map
- folK (AB4865_12320): 2-amino-4-hydroxy-6-hydroxymethyldihydropteridine diphosphokinase [K00950; EC 2.7.6.3]

This pathway is Biosynthesis of cofactors - Capnocytophaga sp. ARDL2.
KEGG pathway capa01240
Class: Pathway map

Modules complete in this genome
- Adenine ribonucleotide biosynthesis, IMP => ADP,ATP (M00049)
- Coenzyme A biosynthesis, pantothenate => CoA (M00120)
- Lipoic acid biosynthesis, plants and bacteria, octanoyl-ACP => dihydrolipoyl-E2/H (M00881)
